Starch and sucrose metabolism in Rickettsia prowazekii str. NMRC Madrid E
Subsystem of 1290427.3 (emmamglass/Bacterial_Pathogens_GENRE_Database), a genome-scale metabolic model of Rickettsia prowazekii str. NMRC Madrid E. It holds 6 reactions and 3 genes.
The model file names no subsystems; reactions are grouped by the subsystem or pathway that their identifiers have in BiGG, VMH, KEGG or MetaCyc, so a group may be only a fragment of its pathway.
The model names genes by KEGG entries, such as dau:Daud_1039. These are probably homologs, not this organism's own genes.

1. UDP-glucose:glycogen 4-alpha-D-glucosyltransferase (rxn05800_c), EC 2.4.1.11, 2.4.1.12, 2.4.1.168
   UDP => UDP-glucose  (cytosol)
   Genes: dau:Daud_1039

2. UDP glucuronic epimerase (rxn38824_c), EC 5.1.3.6
   UDPglucuronate <=> UDPgalacturonate  (cytosol)
   Genes: deo:CAY53_10930

3. D-Glucoside glucohydrolase (rxn06403_c), EC 3.2.1.21
   D-Glucoside + H2O <=> D-Glucose + ROH  (cytosol)
   Genes: rpr:RP706

4. Cellobiose Glucohydrolase (rxn33580_c), EC 3.2.1.21
   CELB + H2O <=> 2 beta-D-Glucose  (cytosol)
   Genes: rpr:RP706

5. 1,4-alpha-D-glucan glucohydrolase (rxn37973_c), EC 3.2.1.21, 3.2.1.3
   H2O => beta-D-Glucose  (cytosol)
   Genes: rpr:RP706

6. 1,4-Alpha-D-Glucan:1,4-Alpha-D-Glucan 6-Alpha-D-(1,4-Alpha-D-Glucano)-Transferase (rxn06095_c), EC 2.4.1.18
   Amylose <=> Starch  (cytosol)

Genes: dau:Daud_1039, deo:CAY53_10930, rpr:RP706